4 hydroxyphenylacetate catabolism in an organism or community that the file does not name
Subsystem of SRR9275057.asm1 (Gibbons-Lab/2021_microbiome_course_data), a genome-scale metabolic model of an organism or community that the file does not name. It holds 5 reactions and 1 gene.
The model file names no subsystems; reactions are grouped by the subsystem or pathway that their identifiers have in BiGG, VMH, KEGG or MetaCyc, so a group may be only a fragment of its pathway.

1. 4 hydroxyphenylacetate 3 monooxygenase nadh, EC 1.14.14.9
   4-Hydroxyphenylacetate + H+ + NADH + O2 -> 3-4-Dihydroxyphenylacetate + H2O + NAD+  (cytosol)

2. 3 4 dihydroxyphenylacetate 2 3 dioxygenase, EC 1.13.11.15
   3-4-Dihydroxyphenylacetate + O2 -> 2-Hydroxy-5-carboxymethylmuconate-Semialdehyde + H+  (cytosol)

3. 4 carboxy 2 hydroxymuconate 6 semialdehyde dehydrogenase, EC 1.1.1.312, 1.2.1.60
   2-Hydroxy-5-carboxymethylmuconate-Semialdehyde + H2O + NAD+ -> 5-Carboxymethyl-2-hydroxymuconate + 2 H+ + NADH  (cytosol)

4. 5 carboxymethyl 2 hydroxymuconate delta isomerase, EC 5.3.3.10
   5-Carboxymethyl-2-hydroxymuconate -> 5-Carboxy-2-oxohept-3-enedioate  (cytosol)

5. 5 carboxy 2 oxohept 3 enedioate decarboxylation
   5-Carboxy-2-oxohept-3-enedioate + H+ -> 2-Hydroxyhepta-2-4-dienedioate + CO2  (cytosol)
   Genes: k141_128_56